# Cardiolipin Biosynthesis CL(13:0/13:0/18:0/23:0) (SMP0225155)

Organism: Homo sapiens
Category: Metabolite Pathway / Metabolic

## Summary
Cardiolipin (CL) is an important component of the inner mitochondrial membrane where it constitutes about 20% of the total lipid composition. It is essential for the optimal function of numerous enzymes that are involved in mitochondrial energy metabolism (Wikipedia). Cardiolipin biosynthesis occurs mainly in the mitochondria, but there also exists an alternative synthesis route for CDP-diacylglycerol that takes place in the endoplasmic reticulum. This second route may supplement this pathway. All membrane-localized enzymes are coloured dark green in the image. First, dihydroxyacetone phosphate (or glycerone phosphate) from glycolysis is used by the cytosolic enzyme glycerol-3-phosphate dehydrogenase [NAD(+)] to synthesize sn-glycerol 3-phosphate. Second, the mitochondrial outer membrane enzyme glycerol-3-phosphate acyltransferase esterifies an acyl-group to the sn-1 position of sn-glycerol 3-phosphate to form 1-acyl-sn-glycerol 3-phosphate (lysophosphatidic acid or LPA). Third, the enzyme 1-acyl-sn-glycerol-3-phosphate acyltransferase converts LPA into phosphatidic acid (PA or 1,2-diacyl-sn-glycerol 3-phosphate) by esterifying an acyl-group to the sn-2 position of the glycerol backbone. PA is then transferred to the inner mitochondrial membrane to continue cardiolipin synthesis. Fourth, magnesium-dependent phosphatidate cytidylyltransferase catalyzes the conversion of PA into CDP-diacylglycerol. Fifth, CDP-diacylglycerol--glycerol-3-phosphate 3-phosphatidyltransferase synthesizes phosphatidylglycerophosphate (PGP). Sixth, phosphatidylglycerophosphatase and protein-tyrosine phosphatase dephosphorylates PGP to form phosphatidylglycerol (PG). Last, cardiolipin synthase catalyzes the synthesis of cardiolipin by transferring a phosphatidyl group from a second CDP-diacylglycerol to PG. It requires a divalent metal cation cofactor.

## References
PMID 16678169, PMID 21173190, PMID 22409430, PMID 16460752, PMID 24549054, PMID 7772607, PMID 14702039, PMID 17974005